Glycine, serine and threonine metabolism in Streptococcus pneumoniae R6
Subsystem of Streptococcus pneumoniae R6 (ModelSEED/ProjectNotebooks), a genome-scale metabolic model of Streptococcus pneumoniae R6. It holds 12 reactions and 14 genes.
The model file names no subsystems; reactions are grouped by the subsystem or pathway that their identifiers have in BiGG, VMH, KEGG or MetaCyc, so a group may be only a fragment of its pathway.

1. ATP:L-aspartate 4-phosphotransferase, EC 2.7.2.4
   H+ + ATP + L-Aspartate <=> 4-Phospho-L-aspartate + ADP  (cytosol)
   Genes: peg_374

2. L-Aspartate-4-semialdehyde:NADP+ oxidoreductase (phosphorylating), EC 1.2.1.11
   4-Phospho-L-aspartate + NADPH => L-Aspartate4-semialdehyde + Phosphate + NADP  (cytosol)
   Genes: peg_918

3. L-Homoserine:NAD+ oxidoreductase, EC 1.1.1.3
   NAD + L-Homoserine <=> H+ + L-Aspartate4-semialdehyde + NADH  (cytosol)
   Genes: peg_2183

4. L-Homoserine:NADP+ oxidoreductase, EC 1.1.1.3
   L-Homoserine + NADP <=> H+ + L-Aspartate4-semialdehyde + NADPH  (cytosol)
   Genes: peg_2183

5. L-O-Phosphoserine phosphohydrolase, EC 3.1.3.3
   phosphoserine + H2O => H+ + L-Serine + Phosphate  (cytosol)
   Genes: peg_1033 and peg_2051

6. L-serine ammonia-lyase, EC 4.2.1.13, 4.3.1.17, 4.3.1.19
   L-Serine => NH3 + Pyruvate  (cytosol)
   Genes: peg_95 and peg_94

7. 5,10-Methylenetetrahydrofolate:glycine hydroxymethyltransferase, EC 2.1.2.1
   H2O + Glycine + 5-10-Methylenetetrahydrofolate <=> Tetrahydrofolate + L-Serine  (cytosol)
   Genes: peg_928

8. L-Serine hydro-lyase (adding indoleglycerol-phosphate), EC 4.2.1.20
   Indoleglycerol phosphate + L-Serine <=> H2O + L-Tryptophan + Glyceraldehyde3-phosphate  (cytosol)
   Genes: peg_1629 and peg_1630

9. ATP:L-homoserine O-phosphotransferase, EC 2.7.1.39
   ATP + L-Homoserine <=> O-Phospho-L-homoserine + ADP  (cytosol)
   Genes: peg_1217

10. O-Phospho-L-homoserine phospho-lyase (adding water), EC 4.2.3.1, 4.2.99.2
   H2O + O-Phospho-L-homoserine => H+ + Phosphate + L-Threonine  (cytosol)
   Genes: peg_1875

11. L-threonine ammonia-lyase, EC 4.3.1.19
   L-Threonine => NH3 + 2-Oxobutyrate  (cytosol)
   Genes: peg_406

12. ATP:(R)-glycerate 3-phosphotransferase, EC 2.7.1.31
   ATP + Glycerate <=> 3-Phosphoglycerate + ADP  (cytosol)
   Genes: peg_1034

Genes: peg_406, peg_918, peg_374, peg_95, peg_94, peg_1875, peg_1033, peg_2051, peg_928, peg_1217, peg_2183, peg_1629, peg_1630, peg_1034